Biosynthesis of secondary metabolites - Tenacibaculum ovolyticum (part 1 of 2)
KEGG pathway tov01110
Organism: Tenacibaculum ovolyticum (Prokaryotes > Bacteria > Bacteroidota > Tenacibaculum)
The steps and any description are KEGG's general ones. This genome's genes are matched to them by orthology.
Class: Pathway map

Valine/isoleucine biosynthesis, pyruvate => valine / 2-oxobutanoate => isoleucine (module M00019, complete in this genome):
(1) Pyruvate <=> (S)-2-Acetolactate. (S)-2-Acetolactate + CO2 <=> 2 Pyruvate (R00226, EC 2.2.1.6). Catalysed by acetolactate synthase I/II/III large subunit: ilvB (PG911_13210); acetolactate synthase I/III small subunit: ilvN (PG911_13205).
(2) (S)-2-Acetolactate <=> 3-Hydroxy-3-methyl-2-oxobutanoic acid (R05071, EC 1.1.1.86). Catalysed by ketol-acid reductoisomerase: ilvC (PG911_13200).
(3) 3-Hydroxy-3-methyl-2-oxobutanoic acid <=> (R)-2,3-Dihydroxy-3-methylbutanoate. (R)-2,3-Dihydroxy-3-methylbutanoate + NADP+ <=> 3-Hydroxy-3-methyl-2-oxobutanoic acid + NADPH + H+ (R04440, EC 1.1.1.86). Catalysed by ketol-acid reductoisomerase: ilvC.
* Alternative to steps 2-3: (S)-2-Acetolactate => (R)-2,3-Dihydroxy-3-methylbutanoate. (R)-2,3-Dihydroxy-3-methylbutanoate + NADP+ <=> (S)-2-Acetolactate + NADPH + H+ (R04439, EC 1.1.1.86). Catalysed by ketol-acid reductoisomerase: ilvC.
(4) (R)-2,3-Dihydroxy-3-methylbutanoate <=> 3-Methyl-2-oxobutanoic acid. (R)-2,3-Dihydroxy-3-methylbutanoate <=> 3-Methyl-2-oxobutanoic acid + H2O (R04441, EC 4.2.1.9). Catalysed by dihydroxy-acid dehydratase: ilvD (PG911_13215).
(5) 3-Methyl-2-oxobutanoic acid <=> L-Valine. L-Valine + 2-Oxoglutarate <=> 3-Methyl-2-oxobutanoic acid + L-Glutamate (R01214, EC 2.6.1.42). Catalysed by branched-chain amino acid aminotransferase: PG911_13220, PG911_14195, PG911_15485.
(6) New starting compound: 2-Oxobutanoate <=> (S)-2-Aceto-2-hydroxybutanoate. Pyruvate + 2-Oxobutanoate <=> (S)-2-Aceto-2-hydroxybutanoate + CO2 (R08648, EC 2.2.1.6). Catalysed by acetolactate synthase I/II/III large subunit: ilvB; acetolactate synthase I/III small subunit: ilvN.
(7) (S)-2-Aceto-2-hydroxybutanoate <=> (R)-3-Hydroxy-3-methyl-2-oxopentanoate (R05069, EC 1.1.1.86). Catalysed by ketol-acid reductoisomerase: ilvC.
(8) (R)-3-Hydroxy-3-methyl-2-oxopentanoate <=> (R)-2,3-Dihydroxy-3-methylpentanoate. (R)-2,3-Dihydroxy-3-methylpentanoate + NADP+ <=> (R)-3-Hydroxy-3-methyl-2-oxopentanoate + NADPH + H+ (R05068, EC 1.1.1.86). Catalysed by ketol-acid reductoisomerase: ilvC.
(9) (R)-2,3-Dihydroxy-3-methylpentanoate <=> (S)-3-Methyl-2-oxopentanoic acid. (R)-2,3-Dihydroxy-3-methylpentanoate <=> (S)-3-Methyl-2-oxopentanoic acid + H2O (R05070, EC 4.2.1.9). Catalysed by dihydroxy-acid dehydratase: ilvD.
(10) (S)-3-Methyl-2-oxopentanoic acid <=> L-Isoleucine. L-Isoleucine + 2-Oxoglutarate <=> (S)-3-Methyl-2-oxopentanoic acid + L-Glutamate (R02199, EC 2.6.1.42). Catalysed by branched-chain amino acid aminotransferase: PG911_13220, PG911_14195, PG911_15485.

Histidine biosynthesis, PRPP => histidine (module M00026, complete in this genome):
(1) 5-Phospho-alpha-D-ribose 1-diphosphate <=> 1-(5-Phospho-D-ribosyl)-ATP. 1-(5-Phospho-D-ribosyl)-ATP + Diphosphate <=> ATP + 5-Phospho-alpha-D-ribose 1-diphosphate (R01071, EC 2.4.2.17). Catalysed by ATP phosphoribosyltransferase: hisG (PG911_13030).
(2) 1-(5-Phospho-D-ribosyl)-ATP <=> Phosphoribosyl-AMP. 1-(5-Phospho-D-ribosyl)-ATP + H2O <=> Phosphoribosyl-AMP + Diphosphate (R04035, EC 3.6.1.31). Catalysed by phosphoribosyl-AMP cyclohydrolase / phosphoribosyl-ATP pyrophosphohydrolase: hisIE (PG911_12995).
(3) Phosphoribosyl-AMP <=> 5-(5-Phospho-D-ribosylaminoformimino)-1-(5-phosphoribosyl)-imidazole-4-carboxamide. Phosphoribosyl-AMP + H2O <=> 5-(5-Phospho-D-ribosylaminoformimino)-1-(5-phosphoribosyl)-imidazole-4-carboxamide (R04037, EC 3.5.4.19). Catalysed by phosphoribosyl-AMP cyclohydrolase / phosphoribosyl-ATP pyrophosphohydrolase: hisIE.
(4) 5-(5-Phospho-D-ribosylaminoformimino)-1-(5-phosphoribosyl)-imidazole-4-carboxamide <=> N-(5'-Phospho-D-1'-ribulosylformimino)-5-amino-1-(5''-phospho-D-ribosyl)-4-imidazolecarboxamide (R04640, EC 5.3.1.16). Catalysed by phosphoribosylformimino-5-aminoimidazole carboxamide ribotide isomerase: hisA (PG911_13005).
(5) N-(5'-Phospho-D-1'-ribulosylformimino)-5-amino-1-(5''-phospho-D-ribosyl)-4-imidazolecarboxamide <=> D-erythro-1-(Imidazol-4-yl)glycerol 3-phosphate. N-(5'-Phospho-D-1'-ribulosylformimino)-5-amino-1-(5''-phospho-D-ribosyl)-4-imidazolecarboxamide + L-Glutamine <=> D-erythro-1-(Imidazol-4-yl)glycerol 3-phosphate + 1-(5'-Phosphoribosyl)-5-amino-4-imidazolecarboxamide + L-Glutamate (R04558, EC 4.3.2.10). Catalysed by imidazole glycerol-phosphate synthase subunit HisF: hisF (PG911_13000); imidazole glycerol-phosphate synthase subunit HisH: hisH (PG911_13010).
(6) D-erythro-1-(Imidazol-4-yl)glycerol 3-phosphate <=> 3-(Imidazol-4-yl)-2-oxopropyl phosphate. D-erythro-1-(Imidazol-4-yl)glycerol 3-phosphate <=> 3-(Imidazol-4-yl)-2-oxopropyl phosphate + H2O (R03457, EC 4.2.1.19). Catalysed by imidazoleglycerol-phosphate dehydratase / histidinol-phosphatase: hisB (PG911_13015).
(7) 3-(Imidazol-4-yl)-2-oxopropyl phosphate <=> L-Histidinol phosphate. L-Histidinol phosphate + 2-Oxoglutarate <=> 3-(Imidazol-4-yl)-2-oxopropyl phosphate + L-Glutamate (R03243, EC 2.6.1.9). Catalysed by histidinol-phosphate aminotransferase: hisC (PG911_13020).
(8) L-Histidinol phosphate <=> L-Histidinol. L-Histidinol phosphate + H2O <=> L-Histidinol + Orthophosphate (R03013, EC 3.1.3.15). Catalysed by imidazoleglycerol-phosphate dehydratase / histidinol-phosphatase: hisB.
(9) L-Histidinol <=> L-Histidinal. L-Histidinol + NAD+ <=> L-Histidinal + NADH + H+ (R03012, EC 1.1.1.23). Catalysed by histidinol dehydrogenase: hisD (PG911_13025).
(10) L-Histidinal <=> L-Histidine. L-Histidinal + H2O + NAD+ <=> L-Histidine + NADH + H+ (R01163, EC 1.1.1.23). Catalysed by histidinol dehydrogenase: hisD.

Heme biosynthesis, plants and bacteria, glutamate => heme (module M00121, complete in this genome):
(1) L-Glutamate <=> L-Glutamyl-tRNA(Glu). tRNA(Glu) + L-Glutamate + ATP <=> L-Glutamyl-tRNA(Glu) + Diphosphate + AMP (R05578, EC 6.1.1.17). Catalysed by glutamyl-tRNA synthetase: gltX (PG911_00080).
(2) L-Glutamyl-tRNA(Glu) <=> (S)-4-Amino-5-oxopentanoate. L-Glutamyl-tRNA(Glu) + NADPH + H+ <=> (S)-4-Amino-5-oxopentanoate + tRNA(Glu) + NADP+ (R04109, EC 1.2.1.70). Catalysed by glutamyl-tRNA reductase: hemA (PG911_11120).
(3) (S)-4-Amino-5-oxopentanoate <=> 5-Aminolevulinate. 5-Aminolevulinate <=> (S)-4-Amino-5-oxopentanoate (R02272, EC 5.4.3.8). Catalysed by glutamate-1-semialdehyde 2,1-aminomutase: hemL (PG911_11100).
(4) 5-Aminolevulinate <=> Porphobilinogen. 2 5-Aminolevulinate <=> Porphobilinogen + 2 H2O (R00036, EC 4.2.1.24). Catalysed by porphobilinogen synthase: hemB (PG911_11110).
(5) Porphobilinogen <=> Hydroxymethylbilane. 4 Porphobilinogen + H2O <=> Hydroxymethylbilane + 4 Ammonia (R00084, EC 2.5.1.61). Catalysed by hydroxymethylbilane synthase: hemC (PG911_11115).
(6) Hydroxymethylbilane <=> Uroporphyrinogen III. Hydroxymethylbilane <=> Uroporphyrinogen III + H2O (R03165, EC 4.2.1.75). Catalysed by uroporphyrinogen-III synthase: PG911_01200.
(7) Uroporphyrinogen III <=> Coproporphyrinogen III. Uroporphyrinogen III <=> Coproporphyrinogen III + 4 CO2 (R03197, EC 4.1.1.37). Catalysed by uroporphyrinogen decarboxylase: hemE (PG911_11090).
(8) Coproporphyrinogen III <=> Protoporphyrinogen IX. Coproporphyrinogen III + Oxygen <=> Protoporphyrinogen IX + 2 CO2 + 2 H2O (R03220, EC 1.3.3.3). Catalysed by coproporphyrinogen III oxidase: hemF (PG911_11075). Alternatively: Coproporphyrinogen III + 2 S-Adenosyl-L-methionine <=> Protoporphyrinogen IX + 2 CO2 + 2 L-Methionine + 2 5'-Deoxyadenosine (R06895, EC 1.3.98.3). Catalysed by oxygen-independent coproporphyrinogen III oxidase: hemN (PG911_14715).
(9) Protoporphyrinogen IX => Protoporphyrin. Protoporphyrinogen IX + 3 Acceptor <=> Protoporphyrin + 3 Reduced acceptor (R12605, EC 1.3.99.-). Catalysed by protoporphyrinogen IX oxidase: PG911_11145.
(10) Protoporphyrin <=> Heme. Protoporphyrin + Fe2+ <=> Heme + 2 H+ (R00310, EC 4.98.1.1). Catalysed by protoporphyrin/coproporphyrin ferrochelatase: hemH (PG911_11140).

Lysine biosynthesis, DAP aminotransferase pathway, aspartate => lysine (module M00527, complete in this genome):
(1) L-Aspartate <=> 4-Phospho-L-aspartate. ATP + L-Aspartate <=> ADP + 4-Phospho-L-aspartate (R00480, EC 2.7.2.4). Catalysed by aspartate kinase: PG911_18050; bifunctional aspartokinase / homoserine dehydrogenase 1: thrA (PG911_06175), thrA (PG911_10660).
(2) 4-Phospho-L-aspartate <=> L-Aspartate 4-semialdehyde. L-Aspartate 4-semialdehyde + Orthophosphate + NADP+ <=> 4-Phospho-L-aspartate + NADPH + H+ (R02291, EC 1.2.1.11). Catalysed by aspartate-semialdehyde dehydrogenase: PG911_00780.
(3) L-Aspartate 4-semialdehyde <=> (2S,4S)-4-Hydroxy-2,3,4,5-tetrahydrodipicolinate. L-Aspartate 4-semialdehyde + Pyruvate <=> (2S,4S)-4-Hydroxy-2,3,4,5-tetrahydrodipicolinate + H2O (R10147, EC 4.3.3.7). Catalysed by 4-hydroxy-tetrahydrodipicolinate synthase: PG911_04955, dapA (PG911_10825).
(4) (2S,4S)-4-Hydroxy-2,3,4,5-tetrahydrodipicolinate <=> 2,3,4,5-Tetrahydrodipicolinate. 2,3,4,5-Tetrahydrodipicolinate + NAD+ + H2O <=> (2S,4S)-4-Hydroxy-2,3,4,5-tetrahydrodipicolinate + NADH + H+ (R04198, EC 1.17.1.8). Catalysed by 4-hydroxy-tetrahydrodipicolinate reductase: dapB (PG911_13340). Alternatively: 2,3,4,5-Tetrahydrodipicolinate + NADP+ + H2O <=> (2S,4S)-4-Hydroxy-2,3,4,5-tetrahydrodipicolinate + NADPH + H+ (R04199, EC 1.17.1.8). Catalysed by 4-hydroxy-tetrahydrodipicolinate reductase: dapB.
(5) 2,3,4,5-Tetrahydrodipicolinate <=> LL-2,6-Diaminoheptanedioate. LL-2,6-Diaminoheptanedioate + 2-Oxoglutarate <=> 2,3,4,5-Tetrahydrodipicolinate + L-Glutamate + H2O (R07613, EC 2.6.1.83). Catalysed by LL-diaminopimelate aminotransferase: PG911_15600.
(6) LL-2,6-Diaminoheptanedioate <=> meso-2,6-Diaminoheptanedioate (R02735, EC 5.1.1.7). Catalysed by diaminopimelate epimerase: dapF (PG911_10900).
(7) meso-2,6-Diaminoheptanedioate <=> L-Lysine. meso-2,6-Diaminoheptanedioate <=> L-Lysine + CO2 (R00451, EC 4.1.1.20). Catalysed by diaminopimelate decarboxylase: lysA (PG911_13115).

Tryptophan biosynthesis, chorismate => tryptophan (module M00023, complete in this genome):
(1) Chorismate <=> Anthranilate. Chorismate + Ammonia <=> Anthranilate + Pyruvate + H2O (R00985, EC 4.1.3.27). Catalysed by anthranilate synthase component I: PG911_03405; anthranilate synthase component II: PG911_03400. Alternatively: Chorismate + L-Glutamine <=> Anthranilate + Pyruvate + L-Glutamate (R00986, EC 4.1.3.27). Catalysed by anthranilate synthase component I: PG911_03405; anthranilate synthase component II: PG911_03400.
(2) Anthranilate <=> N-(5-Phospho-D-ribosyl)anthranilate. N-(5-Phospho-D-ribosyl)anthranilate + Diphosphate <=> Anthranilate + 5-Phospho-alpha-D-ribose 1-diphosphate (R01073, EC 2.4.2.18). Catalysed by anthranilate phosphoribosyltransferase: trpD (PG911_03395).
(3) N-(5-Phospho-D-ribosyl)anthranilate <=> 1-(2-Carboxyphenylamino)-1-deoxy-D-ribulose 5-phosphate (R03509, EC 5.3.1.24). Catalysed by phosphoribosylanthranilate isomerase: PG911_03385.
(4) 1-(2-Carboxyphenylamino)-1-deoxy-D-ribulose 5-phosphate <=> Indoleglycerol phosphate. 1-(2-Carboxyphenylamino)-1-deoxy-D-ribulose 5-phosphate <=> Indoleglycerol phosphate + CO2 + H2O (R03508, EC 4.1.1.48). Catalysed by indole-3-glycerol phosphate synthase: trpC (PG911_03390).
(5) Indoleglycerol phosphate <=> L-Tryptophan. L-Serine + Indoleglycerol phosphate <=> L-Tryptophan + D-Glyceraldehyde 3-phosphate + H2O (R02722, EC 4.2.1.20). Catalysed by tryptophan synthase alpha chain: trpA (PG911_03375); tryptophan synthase beta chain: trpB (PG911_03380).

Glyoxylate cycle (module M00012, complete in this genome):
(1) Acetyl-CoA + Oxaloacetate <=> Citrate. Citrate + CoA <=> Acetyl-CoA + H2O + Oxaloacetate (R00351, EC 2.3.3.1). Catalysed by citrate synthase: PG911_04585.
(2) Citrate <=> cis-Aconitate. Citrate <=> cis-Aconitate + H2O (R01325, EC 4.2.1.3). Catalysed by aconitate hydratase 2 / 2-methylisocitrate dehydratase: PG911_11965.
(3) cis-Aconitate <=> Isocitrate. Isocitrate <=> cis-Aconitate + H2O (R01900, EC 4.2.1.3). Catalysed by aconitate hydratase 2 / 2-methylisocitrate dehydratase: PG911_11965.
(4) Isocitrate <=> Glyoxylate. Isocitrate <=> Succinate + Glyoxylate (R00479, EC 4.1.3.1). Catalysed by isocitrate/methylisocitrate lyase: PG911_12175.
(5) Acetyl-CoA + Glyoxylate <=> (S)-Malate. (S)-Malate + CoA <=> Acetyl-CoA + H2O + Glyoxylate (R00472, EC 2.3.3.9). Catalysed by malate synthase: aceB (PG911_12180).
(6) (S)-Malate <=> Oxaloacetate. (S)-Malate + NAD+ <=> Oxaloacetate + NADH + H+ (R00342, EC 1.1.1.37). Catalysed by malate dehydrogenase: mdh (PG911_03440).

Threonine biosynthesis, aspartate => homoserine => threonine (module M00018, complete in this genome):
(1) L-Aspartate <=> 4-Phospho-L-aspartate. Reaction R00480 (PG911_18050, thrA), as in step 1 of module M00527.
(2) 4-Phospho-L-aspartate <=> L-Aspartate 4-semialdehyde. Reaction R02291 (PG911_00780), as in step 2 of module M00527.
(3) L-Aspartate 4-semialdehyde <=> L-Homoserine. L-Homoserine + NAD+ <=> L-Aspartate 4-semialdehyde + NADH + H+ (R01773, EC 1.1.1.3). Catalysed by homoserine dehydrogenase: PG911_16625; bifunctional aspartokinase / homoserine dehydrogenase 1: thrA. Alternatively: L-Homoserine + NADP+ <=> L-Aspartate 4-semialdehyde + NADPH + H+ (R01775, EC 1.1.1.3). Catalysed by homoserine dehydrogenase: PG911_16625; bifunctional aspartokinase / homoserine dehydrogenase 1: thrA.
(4) L-Homoserine <=> O-Phospho-L-homoserine. ATP + L-Homoserine <=> ADP + O-Phospho-L-homoserine (R01771, EC 2.7.1.39). Catalysed by homoserine kinase: PG911_10665.
(5) O-Phospho-L-homoserine <=> L-Threonine. O-Phospho-L-homoserine + H2O <=> L-Threonine + Orthophosphate (R01466, EC 4.2.3.1). Catalysed by threonine synthase: thrC (PG911_10670).

Lycopene biosynthesis, geranylgeranyl-PP => lycopene (module M00097, complete in this genome):
(1) Geranylgeranyl diphosphate <=> Prephytoene diphosphate. 2 Geranylgeranyl diphosphate <=> Diphosphate + Prephytoene diphosphate (R02065, EC 2.5.1.32). Catalysed by 15-cis-phytoene synthase: PG911_02380.
(2) Prephytoene diphosphate <=> 15-cis-Phytoene. Prephytoene diphosphate <=> Diphosphate + 15-cis-Phytoene (R04218, EC 2.5.1.32). Catalysed by 15-cis-phytoene synthase: PG911_02380.
(3) 15-cis-Phytoene <=> 15,9'-dicis-Phytofluene. Reaction R09653. No gene is listed for this step.
(4) 15,9'-dicis-Phytofluene <=> 9,15,9'-tricis-zeta-Carotene. Reaction R09654. No gene is listed for this step.
(5) 9,15,9'-tricis-zeta-Carotene <=> 9,9'-dicis-zeta-Carotene. Reaction R09655. No gene is listed for this step.
(6) 9,9'-dicis-zeta-Carotene <=> 7,9,9'-tricis-Neurosporene. Reaction R09656. No gene is listed for this step.
(7) 7,9,9'-tricis-Neurosporene <=> 7,9,7',9'-tetracis-Lycopene. Reaction R09658. No gene is listed for this step.
(8) 7,9,7',9'-tetracis-Lycopene <=> Lycopene. Reaction R07512. No gene is listed for this step.
(9) From the product of step 2: 15-cis-Phytoene <=> all-trans-Phytofluene. 15-cis-Phytoene + Acceptor <=> all-trans-Phytofluene + Reduced acceptor (R09692, EC 1.3.99.28, 1.3.99.29, 1.3.99.31). Catalysed by phytoene desaturase: crtI (PG911_02375).
(10) all-trans-Phytofluene <=> all-trans-zeta-Carotene. all-trans-Phytofluene + Acceptor <=> all-trans-zeta-Carotene + Reduced acceptor (R04787, EC 1.3.99.28, 1.3.99.29, 1.3.99.31). Catalysed by phytoene desaturase: crtI.
(11) all-trans-zeta-Carotene <=> all-trans-Neurosporene. all-trans-zeta-Carotene + Reduced acceptor + Oxygen <=> all-trans-Neurosporene + 2 H2O + Acceptor (R04798, EC 1.3.99.26, 1.3.99.28, 1.3.99.31). Catalysed by phytoene desaturase: crtI.
(12) all-trans-Neurosporene <=> Lycopene. all-trans-Neurosporene + Reduced acceptor + Oxygen <=> Lycopene + Acceptor + 2 H2O (R04800, EC 1.3.99.26, 1.3.99.31). Catalysed by phytoene desaturase: crtI.

Pantothenate biosynthesis, valine/L-aspartate => pantothenate (module M00119, complete in this genome):
(1) L-Valine <=> 3-Methyl-2-oxobutanoic acid. Reaction R01214 (PG911_13220, PG911_14195, PG911_15485), as in step 5 of module M00019.
(2) 3-Methyl-2-oxobutanoic acid <=> 2-Dehydropantoate. 5,10-Methylenetetrahydrofolate + 3-Methyl-2-oxobutanoic acid + H2O <=> Tetrahydrofolate + 2-Dehydropantoate (R01226, EC 2.1.2.11). Catalysed by 3-methyl-2-oxobutanoate hydroxymethyltransferase: panB (PG911_01520).
(3) 2-Dehydropantoate <=> (R)-Pantoate. Reaction R02472. No gene is listed for this step.
(4) New starting compound: L-Aspartate <=> beta-Alanine. L-Aspartate <=> beta-Alanine + CO2 (R00489, EC 4.1.1.11). Catalysed by aspartate 1-decarboxylase: PG911_17870.
(5) (R)-Pantoate + beta-Alanine <=> Pantothenate. ATP + (R)-Pantoate + beta-Alanine <=> AMP + Diphosphate + Pantothenate (R02473, EC 6.3.2.1). Catalysed by pantoate--beta-alanine ligase: panC (PG911_17875).

Leucine biosynthesis, 2-oxoisovalerate => 2-oxoisocaproate (module M00432, complete in this genome):
(1) 3-Methyl-2-oxobutanoic acid + Acetyl-CoA <=> alpha-Isopropylmalate. alpha-Isopropylmalate + CoA <=> Acetyl-CoA + 3-Methyl-2-oxobutanoic acid + H2O (R01213, EC 2.3.3.13). Catalysed by 2-isopropylmalate synthase: PG911_06275.
(2) alpha-Isopropylmalate <=> (2R,3S)-3-Isopropylmalate. alpha-Isopropylmalate <=> 2-Isopropylmaleate + H2O (R03968, EC 4.2.1.33). Catalysed by 3-isopropylmalate/(R)-2-methylmalate dehydratase large subunit: leuC (PG911_06280); 3-isopropylmalate/(R)-2-methylmalate dehydratase small subunit: leuD (PG911_06285). Then: (2R,3S)-3-Isopropylmalate <=> 2-Isopropylmaleate + H2O (R04001, EC 4.2.1.33). Catalysed by 3-isopropylmalate/(R)-2-methylmalate dehydratase large subunit: leuC; 3-isopropylmalate/(R)-2-methylmalate dehydratase small subunit: leuD.
(3) (2R,3S)-3-Isopropylmalate => 4-Methyl-2-oxopentanoate. (2R,3S)-3-Isopropylmalate + NAD+ <=> (2S)-2-Isopropyl-3-oxosuccinate + NADH + H+ (R04426, EC 1.1.1.85). Catalysed by 3-isopropylmalate dehydrogenase: leuB (PG911_06290). Then: 4-Methyl-2-oxopentanoate + CO2 <=> (2S)-2-Isopropyl-3-oxosuccinate (R01652). Non-enzymatic.

C10-C20 isoprenoid biosynthesis, bacteria (module M00364, complete in this genome):
(1) Dimethylallyl diphosphate + Isopentenyl diphosphate <=> Geranyl diphosphate. Dimethylallyl diphosphate + Isopentenyl diphosphate <=> Diphosphate + Geranyl diphosphate (R01658, EC 2.5.1.1). Catalysed by geranylgeranyl diphosphate synthase, type II: PG911_02080.
(2) Geranyl diphosphate + Isopentenyl diphosphate <=> trans,trans-Farnesyl diphosphate. Geranyl diphosphate + Isopentenyl diphosphate <=> Diphosphate + trans,trans-Farnesyl diphosphate (R02003, EC 2.5.1.10). Catalysed by geranylgeranyl diphosphate synthase, type II: PG911_02080.
(3) trans,trans-Farnesyl diphosphate + Isopentenyl diphosphate <=> Geranylgeranyl diphosphate. trans,trans-Farnesyl diphosphate + Isopentenyl diphosphate <=> Diphosphate + Geranylgeranyl diphosphate (R02061, EC 2.5.1.29). Catalysed by geranylgeranyl diphosphate synthase, type II: PG911_02080.

dTDP-L-Rha biosynthesis, Glc-1P => dTDP-L-Rha (module M00793, complete in this genome):
(1) D-Glucose 1-phosphate <=> dTDP-glucose. dTTP + D-Glucose 1-phosphate <=> Diphosphate + dTDP-glucose (R02328, EC 2.7.7.24). Catalysed by glucose-1-phosphate thymidylyltransferase: PG911_00270, rfbA (PG911_16205).
(2) dTDP-glucose <=> dTDP-4-oxo-6-deoxy-D-glucose. dTDP-glucose <=> dTDP-4-oxo-6-deoxy-D-glucose + H2O (R06513, EC 4.2.1.46). Catalysed by dTDP-glucose 4,6-dehydratase: rfbB (PG911_16195).
(3) dTDP-4-oxo-6-deoxy-D-glucose <=> dTDP-4-dehydro-beta-L-rhamnose (R06514, EC 5.1.3.13). Catalysed by dTDP-4-dehydrorhamnose 3,5-epimerase: rfbC (PG911_16200).
(4) dTDP-4-dehydro-beta-L-rhamnose <=> dTDP-L-rhamnose. Reaction R02777. No gene is listed for this step.

Riboflavin biosynthesis, plants and bacteria, GTP => riboflavin/FMN/FAD (module M00125, partly present):
(1) GTP <=> 2,5-Diamino-6-(5-phospho-D-ribosylamino)pyrimidin-4(3H)-one. GTP + 4 H2O <=> Formate + 2,5-Diamino-6-(5-phospho-D-ribosylamino)pyrimidin-4(3H)-one + 2 Orthophosphate (R00425, EC 3.5.4.25). Catalysed by 3,4-dihydroxy 2-butanone 4-phosphate synthase / GTP cyclohydrolase II: ribB (PG911_11835).
(2) 2,5-Diamino-6-(5-phospho-D-ribosylamino)pyrimidin-4(3H)-one <=> 5-Amino-6-(5'-phosphoribosylamino)uracil. 2,5-Diamino-6-(5-phospho-D-ribosylamino)pyrimidin-4(3H)-one + H2O <=> 5-Amino-6-(5'-phosphoribosylamino)uracil + Ammonia (R03459, EC 3.5.4.26). Catalysed by diaminohydroxyphosphoribosylaminopyrimidine deaminase / 5-amino-6-(5-phosphoribosylamino)uracil reductase: ribD (PG911_09480).
(3) 5-Amino-6-(5'-phosphoribosylamino)uracil <=> 5-Amino-6-(5'-phospho-D-ribitylamino)uracil. 5-Amino-6-(5'-phospho-D-ribitylamino)uracil + NADP+ <=> 5-Amino-6-(5'-phosphoribosylamino)uracil + NADPH + H+ (R03458, EC 1.1.1.193). Catalysed by diaminohydroxyphosphoribosylaminopyrimidine deaminase / 5-amino-6-(5-phosphoribosylamino)uracil reductase: ribD.
(4) 5-Amino-6-(5'-phospho-D-ribitylamino)uracil <=> 5-Amino-6-(1-D-ribitylamino)uracil. Reaction R07280. No gene is listed for this step.
(5) New starting compound: D-Ribulose 5-phosphate <=> L-3,4-Dihydroxybutan-2-one 4-phosphate. D-Ribulose 5-phosphate <=> L-3,4-Dihydroxybutan-2-one 4-phosphate + Formate (R07281, EC 4.1.99.12). Catalysed by 3,4-dihydroxy 2-butanone 4-phosphate synthase: ribB (PG911_14045); 3,4-dihydroxy 2-butanone 4-phosphate synthase / GTP cyclohydrolase II: ribB.
(6) 5-Amino-6-(1-D-ribitylamino)uracil + L-3,4-Dihydroxybutan-2-one 4-phosphate <=> 6,7-Dimethyl-8-(D-ribityl)lumazine. 5-Amino-6-(1-D-ribitylamino)uracil + L-3,4-Dihydroxybutan-2-one 4-phosphate <=> 6,7-Dimethyl-8-(D-ribityl)lumazine + 2 H2O + Orthophosphate (R04457, EC 2.5.1.78). Catalysed by 6,7-dimethyl-8-ribityllumazine synthase: ribH (PG911_05440).
(7) 6,7-Dimethyl-8-(D-ribityl)lumazine <=> Riboflavin. 2 6,7-Dimethyl-8-(D-ribityl)lumazine <=> Riboflavin + 5-Amino-6-(1-D-ribitylamino)uracil (R00066, EC 2.5.1.9). Catalysed by riboflavin synthase: PG911_01960.
(8) Riboflavin <=> FMN. ATP + Riboflavin <=> ADP + FMN (R00549, EC 2.7.1.26). Catalysed by riboflavin kinase / FMN adenylyltransferase: PG911_18220.
(9) FMN <=> FAD. ATP + FMN <=> Diphosphate + FAD (R00161, EC 2.7.7.2). Catalysed by riboflavin kinase / FMN adenylyltransferase: PG911_18220.

Siroheme biosynthesis, glutamyl-tRNA => siroheme (module M00846, partly present):
(1) L-Glutamyl-tRNA(Glu) <=> (S)-4-Amino-5-oxopentanoate. Reaction R04109 (hemA), as in step 2 of module M00121.
(2) (S)-4-Amino-5-oxopentanoate <=> 5-Aminolevulinate. Reaction R02272 (hemL), as in step 3 of module M00121.
(3) 5-Aminolevulinate <=> Porphobilinogen. Reaction R00036 (hemB), as in step 4 of module M00121.
(4) Porphobilinogen <=> Hydroxymethylbilane. Reaction R00084 (hemC), as in step 5 of module M00121.
(5) Hydroxymethylbilane <=> Uroporphyrinogen III. Reaction R03165 (PG911_01200), as in step 6 of module M00121.
(6) Uroporphyrinogen III <=> Precorrin 2. 2 S-Adenosyl-L-methionine + Uroporphyrinogen III <=> 2 S-Adenosyl-L-homocysteine + Precorrin 2 (R03194, EC 2.1.1.107). Catalysed by uroporphyrin-III C-methyltransferase: cobA (PG911_06220).
(7) Precorrin 2 <=> Sirohydrochlorin. Precorrin 2 + NAD+ <=> Sirohydrochlorin + NADH + H+ (R03947, EC 1.3.1.76). Catalysed by precorrin-2 dehydrogenase: PG911_06225.
(8) Sirohydrochlorin <=> Siroheme. Reaction R02864. No gene is listed for this step.

Shikimate pathway, phosphoenolpyruvate + erythrose-4P => chorismate (module M00022, partly present):
(1) Phosphoenolpyruvate + D-Erythrose 4-phosphate <=> 2-Dehydro-3-deoxy-D-arabino-heptonate 7-phosphate. Reaction R01826. No gene is listed for this step.
(2) 2-Dehydro-3-deoxy-D-arabino-heptonate 7-phosphate <=> 3-Dehydroquinate. 2-Dehydro-3-deoxy-D-arabino-heptonate 7-phosphate <=> 3-Dehydroquinate + Orthophosphate (R03083, EC 4.2.3.4). Catalysed by 3-dehydroquinate synthase: aroB (PG911_13070).
(3) 3-Dehydroquinate <=> 3-Dehydroshikimate. 3-Dehydroquinate <=> 3-Dehydroshikimate + H2O (R03084, EC 4.2.1.10). Catalysed by 3-dehydroquinate dehydratase II: aroQ (PG911_09890).
(4) 3-Dehydroshikimate <=> Shikimate. Reaction R02413. No gene is listed for this step.
(5) Shikimate <=> Shikimate 3-phosphate. ATP + Shikimate <=> ADP + Shikimate 3-phosphate (R02412, EC 2.7.1.71). Catalysed by shikimate kinase: PG911_08955.
(6) Shikimate 3-phosphate <=> 5-O-(1-Carboxyvinyl)-3-phosphoshikimate. Phosphoenolpyruvate + Shikimate 3-phosphate <=> Orthophosphate + 5-O-(1-Carboxyvinyl)-3-phosphoshikimate (R03460, EC 2.5.1.19). Catalysed by 3-phosphoshikimate 1-carboxyvinyltransferase: PG911_15300.
(7) 5-O-(1-Carboxyvinyl)-3-phosphoshikimate <=> Chorismate. 5-O-(1-Carboxyvinyl)-3-phosphoshikimate <=> Chorismate + Orthophosphate (R01714, EC 4.2.3.5). Catalysed by chorismate synthase: aroC (PG911_14495).

C5 isoprenoid biosynthesis, mevalonate pathway (module M00095, partly present):
(1) Acetyl-CoA <=> Acetoacetyl-CoA. 2 Acetyl-CoA <=> CoA + Acetoacetyl-CoA (R00238, EC 2.3.1.16, 2.3.1.9). Catalysed by acetyl-CoA C-acetyltransferase: PG911_14345; acetyl-CoA acyltransferase: PG911_03320.
(2) Acetoacetyl-CoA + Acetyl-CoA <=> (S)-3-Hydroxy-3-methylglutaryl-CoA. Reaction R01978. No gene is listed for this step.
(3) (S)-3-Hydroxy-3-methylglutaryl-CoA <=> (R)-Mevalonate. Reaction R02082. No gene is listed for this step.
(4) (R)-Mevalonate <=> (R)-5-Phosphomevalonate. ATP + (R)-Mevalonate <=> ADP + (R)-5-Phosphomevalonate (R02245, EC 2.7.1.36). Catalysed by mevalonate kinase: PG911_03220.
(5) (R)-5-Phosphomevalonate <=> (R)-5-Diphosphomevalonate. Reaction R03245. No gene is listed for this step.
(6) (R)-5-Diphosphomevalonate <=> Isopentenyl diphosphate. ATP + (R)-5-Diphosphomevalonate <=> ADP + Orthophosphate + Isopentenyl diphosphate + CO2 (R01121, EC 4.1.1.33). Catalysed by diphosphomevalonate decarboxylase: PG911_03230.
(7) Isopentenyl diphosphate <=> Dimethylallyl diphosphate (R01123, EC 5.3.3.2). Catalysed by isopentenyl-diphosphate Delta-isomerase: idi (PG911_11560).

Ornithine-ammonia cycle (module M00978, partly present):
(1) Ammonia <=> L-Glutamine. ATP + L-Glutamate + Ammonia <=> ADP + Orthophosphate + L-Glutamine (R00253, EC 6.3.1.2). Catalysed by glutamine synthetase: PG911_03855, PG911_03860.
(2) L-Glutamine <=> Carbamoyl phosphate. 2 ATP + L-Glutamine + HCO3- + H2O <=> 2 ADP + Orthophosphate + L-Glutamate + Carbamoyl phosphate (R00575, EC 6.3.5.5). Catalysed by carbamoyl-phosphate synthase large subunit: carB (PG911_06560); carbamoyl-phosphate synthase small subunit: carA (PG911_04575).
(3) Carbamoyl phosphate <=> L-Citrulline. Reaction R01398. No gene is listed for this step.
(4) L-Citrulline <=> N-(L-Arginino)succinate. ATP + L-Citrulline + L-Aspartate <=> AMP + Diphosphate + N-(L-Arginino)succinate (R01954, EC 6.3.4.5). Catalysed by argininosuccinate synthase: PG911_13230.
(5) N-(L-Arginino)succinate <=> L-Arginine. N-(L-Arginino)succinate <=> Fumarate + L-Arginine (R01086, EC 4.3.2.1). Catalysed by argininosuccinate lyase: argH (PG911_13265).
(6) L-Arginine <=> CO2 + Ammonia. Reaction R13308. No gene is listed for this step.

Phenylalanine biosynthesis, chorismate => phenylpyruvate => phenylalanine (module M00024, partly present):
(1) Chorismate <=> Prephenate (R01715, EC 5.4.99.5). Catalysed by chorismate mutase: PG911_15610.
(2) Prephenate <=> Phenylpyruvate. Prephenate <=> Phenylpyruvate + H2O + CO2 (R01373, EC 4.2.1.51). Catalysed by prephenate dehydratase: PG911_15595.
(3) Phenylpyruvate <=> L-Phenylalanine. L-Phenylalanine + 2-Oxoglutarate <=> Phenylpyruvate + L-Glutamate (R00694, EC 2.6.1.1, 2.6.1.9). Catalysed by aspartate aminotransferase: PG911_12430, PG911_17445; histidinol-phosphate aminotransferase: hisC.

Zeaxanthin biosynthesis, lycopene => beta-carotene => zeaxanthin (module M01045, partly present):
(1) Lycopene <=> gamma-Carotene. Reaction R05341. No gene is listed for this step.
(2) gamma-Carotene <=> beta-Carotene. Reaction R03824. No gene is listed for this step.
(3) beta-Carotene <=> beta-Cryptoxanthin. beta-Carotene + 2 Reduced ferredoxin + H+ + Oxygen <=> beta-Cryptoxanthin + 2 Oxidized ferredoxin + H2O (R07558, EC 1.14.15.24). Catalysed by beta-carotene 3-hydroxylase: PG911_02390.
(4) beta-Cryptoxanthin <=> Zeaxanthin. beta-Cryptoxanthin + 2 Reduced ferredoxin + H+ + Oxygen <=> Zeaxanthin + 2 Oxidized ferredoxin + H2O (R07559, EC 1.14.15.24). Catalysed by beta-carotene 3-hydroxylase: PG911_02390.

Further reactions:
* 3-Oxo-OPC8-CoA <=> OPC6-CoA. OPC6-CoA + Acetyl-CoA <=> CoA + 3-Oxo-OPC8-CoA (R07891, EC 2.3.1.16). Catalysed by acetyl-CoA acyltransferase: PG911_03320.
* 3-Oxo-OPC6-CoA <=> OPC4-CoA. OPC4-CoA + Acetyl-CoA <=> CoA + 3-Oxo-OPC6-CoA (R07895, EC 2.3.1.16). Catalysed by acetyl-CoA acyltransferase: PG911_03320.
* 3-Oxo-OPC4-CoA <=> (+)-7-Isojasmonic acid CoA. (+)-7-Isojasmonic acid CoA + Acetyl-CoA <=> CoA + 3-Oxo-OPC4-CoA (R07899, EC 2.3.1.16). Catalysed by acetyl-CoA acyltransferase: PG911_03320.
* (S)-3-Hydroxy-3-methylglutaryl-CoA <=> (R)-Mevalonate. (R)-Mevalonate + CoA + 2 NAD+ <=> (S)-3-Hydroxy-3-methylglutaryl-CoA + 2 NADH + 2 H+ (R02081, EC 1.1.1.88). Catalysed by hydroxymethylglutaryl-CoA reductase: PG911_03275.
* Chorismate <=> Isochorismate (R01717, EC 5.4.4.2). Catalysed by isochorismate synthase: PG911_05185.
* 2-Succinylbenzoate <=> 2-Succinylbenzoyl-CoA. ATP + 2-Succinylbenzoate + CoA <=> AMP + Diphosphate + 2-Succinylbenzoyl-CoA (R04030, EC 6.2.1.26). Catalysed by o-succinylbenzoate---CoA ligase: PG911_11305.
* 1,4-Dihydroxy-2-naphthoyl-CoA <=> 1,4-Dihydroxy-2-naphthoate. 1,4-Dihydroxy-2-naphthoyl-CoA + H2O <=> 1,4-Dihydroxy-2-naphthoate + CoA (R07262, EC 3.1.2.28). Catalysed by 1,4-dihydroxy-2-naphthoyl-CoA hydrolase: PG911_05195.
* Glycine <=> L-Serine. 5,10-Methylenetetrahydrofolate + Glycine + H2O <=> Tetrahydrofolate + L-Serine (R00945, EC 2.1.2.1). Catalysed by glycine hydroxymethyltransferase: PG911_09035.
* Glycine <=> Ammonia. Glycine + Tetrahydrofolate + NAD+ <=> 5,10-Methylenetetrahydrofolate + Ammonia + CO2 + NADH + H+ (R01221, EC 1.4.1.27). Catalysed by glycine cleavage system P protein (glycine dehydrogenase): gcvP (PG911_13855); dihydrolipoyl dehydrogenase: lpdA (PG911_02750), lpdA (PG911_11885); glycine cleavage system T protein (aminomethyltransferase): gcvT (PG911_08045); glycine cleavage system H protein: gcvH (PG911_01115).
* 1,4-Dihydroxy-2-naphthoate + all-trans-Polyprenyl diphosphate <=> Demethylmenaquinol. all-trans-Polyprenyl diphosphate + 1,4-Dihydroxy-2-naphthoate <=> Demethylmenaquinol + Diphosphate + CO2 (R10757, EC 2.5.1.74). Catalysed by 1,4-dihydroxy-2-naphthoate polyprenyltransferase: menA (PG911_11330).
* Demethylmenaquinol <=> Menaquinol. Demethylmenaquinol + S-Adenosyl-L-methionine <=> Menaquinol + S-Adenosyl-L-homocysteine (R09736, EC 2.1.1.163). Catalysed by demethylmenaquinone methyltransferase / 2-methoxy-6-polyprenyl-1,4-benzoquinol methylase: ubiE (PG911_03115).
* 2-Methoxy-6-all-trans-polyprenyl-1,4-benzoquinol <=> 5-Methoxy-2-methyl-3-(all-trans-polyprenyl)benzene-1,4-diol. S-Adenosyl-L-methionine + 2-Methoxy-6-all-trans-polyprenyl-1,4-benzoquinol <=> S-Adenosyl-L-homocysteine + 5-Methoxy-2-methyl-3-(all-trans-polyprenyl)benzene-1,4-diol (R09737, EC 2.1.1.201). Catalysed by demethylmenaquinone methyltransferase / 2-methoxy-6-polyprenyl-1,4-benzoquinol methylase: ubiE.
* 3,4-Dihydroxy-L-phenylalanine <=> 4,5-seco-Dopa. 3,4-Dihydroxy-L-phenylalanine + Oxygen <=> 4,5-seco-Dopa (R08836, EC 1.13.11.-). Catalysed by 4,5-DOPA dioxygenase extradiol: ygiD (PG911_18485).
* D-Fructose 6-phosphate <=> D-Mannose 6-phosphate. D-Mannose 6-phosphate <=> D-Fructose 6-phosphate (R00772, EC 5.3.1.8). Catalysed by mannose-6-phosphate isomerase: manA (PG911_10555), PG911_11550.
